One subsystem of KBase model GCF_000974425.1, a genome-scale metabolic model of Spirosoma radiotolerans: 4 reactions and 6 genes.
The model file names no subsystems; reactions are grouped by the subsystem or pathway that their identifiers have in BiGG, VMH, KEGG or MetaCyc, so a group may be only a fragment of its pathway.

1. L-Tryptophan:oxygen 2-oxidoreductase(decarboxylating), EC 1.13.12.3
   O2 + L-Tryptophan => H2O + CO2 + Indole-3-acetamide  (cytosol)
   Genes: SD10_RS01245

2. Indole-3-acetamide amidohydrolase, EC 3.5.1.4
   H2O + Indole-3-acetamide => NH3 + Indoleacetate  (cytosol)
   Genes: SD10_RS27625 and SD10_RS12055 and SD10_RS08825

3. 3-Hydroxy-L-kynurenine hydrolase, EC 3.7.1.3
   H2O + 3-Hydroxy-L-kynurenine => L-Alanine + H+ + 3-Hydroxyanthranilate  (cytosol)
   Genes: SD10_RS13785

4. N-Formyl-L-kynurenine amidohydrolase, EC 3.5.1.9
   H2O + N-Formylkynurenine <=> Formate + H+ + L-Kynurenine  (cytosol)
   Genes: SD10_RS26130

Subsystem: Tryptophan metabolism